One subsystem of output (mishakula-group/BioEMMA_article), a genome-scale metabolic model of an organism or community that the file does not name: 8 reactions and 18 genes.

- H+ + H2CO3 <-> H2O + CO2 in the cytosol. carbonate hydro-lyase (carbon-dioxide-forming) (EC 4.2.1.1), encoded by BJKHBEAE_01019 and (BJKHBEAE_01023 or BJKHBEAE_01028) and BJKHBEAE_01029.
- NADP + CoA + 3-Oxopropanoate <-> H+ + NADPH + Malonyl-CoA in the cytosol. 3-oxopropanoate:NADP+ oxidoreductase (CoA-malonylating) (EC 1.2.1.18), encoded by BJKHBEAE_00715 or BJKHBEAE_02900 or BJKHBEAE_03328 or BJKHBEAE_03969 or BJKHBEAE_04001.
- 3-Hydroxypropanoyl-CoA <-> H2O + Acrylyl-CoA in the cytosol. 3-Hydroxypropionyl-CoA hydro-lyase (EC 4.2.1.17), encoded by BJKHBEAE_00963 or BJKHBEAE_03119 or BJKHBEAE_04009.
- NADPH + Acrylyl-CoA -> NADP + Propionyl-CoA in the cytosol. propanoyl-CoA:NADP+ 2-oxidoreductase (EC 1.3.1.84), encoded by BJKHBEAE_03458.
- Acetyl-CoA + carboxybiotin -> Malonyl-CoA + BIOT in the cytosol. Acetyl-CoA carbon-dioxide ligase (EC 2.1.3.15), encoded by BJKHBEAE_00988 and BJKHBEAE_01676.
- H+ + NADPH + 3-Oxopropanoate -> NADP + Hydracrylic acid in the cytosol. 3-hydroxypropionate:NADP+ oxidoreductase (EC 1.1.1.298), encoded by BJKHBEAE_03378 or BJKHBEAE_03605.
- ATP + H2CO3 + Holo-[carboxylase] -> Phosphate + H+ + ADP + Carboxybiotin-carboxyl-carrier protein in the cytosol. biotin-carboxyl-carrier-protein:carbon-dioxide ligase (ADP-forming) (EC 6.3.4.14), encoded by BJKHBEAE_03460.
- Acetyl-CoA + Carboxybiotin-carboxyl-carrier protein -> Malonyl-CoA + Holo-[carboxylase] in the cytosol. Acetyl-CoA:carbon-dioxide ligase (ADP-forming) (EC 2.1.3.15), encoded by BJKHBEAE_00988 and BJKHBEAE_01676.

Genes: BJKHBEAE_01019, BJKHBEAE_01023, BJKHBEAE_01028, BJKHBEAE_01029, BJKHBEAE_00715, BJKHBEAE_02900, BJKHBEAE_03328, BJKHBEAE_03969, BJKHBEAE_04001, BJKHBEAE_03458, BJKHBEAE_00963, BJKHBEAE_03119, BJKHBEAE_04009, BJKHBEAE_00988, BJKHBEAE_01676, BJKHBEAE_03460, BJKHBEAE_03378, BJKHBEAE_03605

Subsystem: glyoxylate assimilation